One subsystem of AGORA2 Escherichia coli DEC6C, a genome-scale metabolic model of Escherichia coli DEC6C, version 2.01: 6 reactions and 5 genes.

- Apigenin 7-O-beta-D-glucoside + UDP-apiose ⇌ Apigenin 7-O-[beta-D-apiosyl-(1->2)-beta-D-glucoside] + H+ + UDP in the cytosol. UDP-apiose:apigenin 7-O-beta-D-glucoside 2-O-beta-D-apiofuranosyltransferase, encoded by ECDEC6C_RS02910.
- L-arabinose + ATP ⇌ ADP + beta-L-Arabinose 1-phosphate in the cytosol. ATP:L-arabinose 1-phosphotransferase, encoded by ECDEC6C_RS23485 or WP_000144059.1.
- H2O + Melibiose → D-Galactose + D-glucose in the cytosol. a-galactosidase (melibiose) (EC 3.2.1.22), encoded by ECDEC6C_RS24660.
- H2O + Stachyose ⇌ D-Galactose + Raffinose in the cytosol. a-galactosidase (stachyose) (EC 3.2.1.22), encoded by ECDEC6C_RS24660.
- H2O + Raffinose → D-Galactose + Sucrose in the cytosol. Raffinose galactohydrolase (EC 3.2.1.22), encoded by ECDEC6C_RS24660.
- H2O + Sucrose → D-Fructose + D-glucose in the cytosol. sucrose hydrolyzing enzyme (EC 3.2.1.26), encoded by ECDEC6C_RS04725.

Genes: ECDEC6C_RS02910, ECDEC6C_RS23485, WP_000144059.1, ECDEC6C_RS24660, ECDEC6C_RS04725

Subsystem: Plant polysaccharide degradation